Pathway: Biosynthesis of amino acids - Mesomycoplasma hyopneumoniae 7422
KEGG pathway mhyo01230
Organism: Mesomycoplasma hyopneumoniae 7422 (Prokaryotes > Bacteria > Mycoplasmatota > Mesomycoplasma)
Projected from a reference pathway through KEGG orthologs, so not all of it need apply to this organism.
Class: Pathway map

This map presents a modular architecture of the biosynthesis pathways of twenty amino acids, which may be viewed as consisting of the core part and its extensions. The core part is the KEGG module for conversion of three-carbon compounds from glyceraldehyde-3P to pyruvate, together with the pathways around serine and glycine. This KEGG module is the most conserved one in the KEGG MODULE database and is found in almost all the completely sequenced genomes. The extensions are the pathways containing the reaction modules RM001, RM033, RM032, and RM002 for biosynthesis of branched-chain amino acids (left) and basic amino acids (bottom), and the pathways for biosynthesis of histidine and aromatic amino acids (top right). It is interesting to note that the so-called essential amino acids that cannot be synthesized in human and other organisms generally appear in these extensions. Furthermore, the bottom extension of basic amino acids appears to be most divergent containing multiple pathways for lysine biosynthesis and multiple gene sets for arginine biosynthesis.

Glycolysis, core module involving three-carbon compounds (module M00002, complete in this genome):
1. Glycerone phosphate <=> D-Glyceraldehyde 3-phosphate. D-Glyceraldehyde 3-phosphate <=> Glycerone phosphate (R01015, EC 5.3.1.1). Catalysed by triosephosphate isomerase (TIM): tpiA (MHL_0397).
2. D-Glyceraldehyde 3-phosphate <=> 3-Phospho-D-glyceroyl phosphate. D-Glyceraldehyde 3-phosphate + Orthophosphate + NAD+ <=> 3-Phospho-D-glyceroyl phosphate + NADH + H+ (R01061, EC 1.2.1.12). Catalysed by glyceraldehyde 3-phosphate dehydrogenase (phosphorylating): MHL_3233.
3. 3-Phospho-D-glyceroyl phosphate <=> 3-Phospho-D-glycerate. ATP + 3-Phospho-D-glycerate <=> ADP + 3-Phospho-D-glyceroyl phosphate (R01512, EC 2.7.2.3). Catalysed by phosphoglycerate kinase: MHL_1789.
4. 3-Phospho-D-glycerate <=> 2-Phospho-D-glycerate. 2-Phospho-D-glycerate <=> 3-Phospho-D-glycerate (R01518, EC 5.4.2.12). Catalysed by 2,3-bisphosphoglycerate-independent phosphoglycerate mutase: MHL_3024.
5. 2-Phospho-D-glycerate <=> Phosphoenolpyruvate. 2-Phospho-D-glycerate <=> Phosphoenolpyruvate + H2O (R00658, EC 4.2.1.11). Catalysed by enolase 1/2/3: MHL_0974.
6. Phosphoenolpyruvate => Pyruvate. ATP + Pyruvate <=> ADP + Phosphoenolpyruvate (R00200, EC 2.7.1.40). Catalysed by pyruvate kinase: MHL_2970.

Pentose phosphate pathway, non-oxidative phase, fructose-6P => ribose-5P (module M00007, partly present):
1. D-Fructose 6-phosphate + D-Glyceraldehyde 3-phosphate <=> D-Erythrose 4-phosphate + D-Xylulose 5-phosphate (R01067, EC 2.2.1.1). Catalysed by transketolase: MHL_3228.
2. D-Erythrose 4-phosphate + D-Fructose 6-phosphate <=> Sedoheptulose 7-phosphate + D-Glyceraldehyde 3-phosphate. Reaction R08575. No gene is listed for this step.
3. Sedoheptulose 7-phosphate + D-Glyceraldehyde 3-phosphate <=> D-Ribose 5-phosphate + D-Xylulose 5-phosphate (R01641, EC 2.2.1.1). Catalysed by transketolase: MHL_3228.
4. D-Xylulose 5-phosphate <=> D-Ribulose 5-phosphate. Reaction R01529. No gene is listed for this step.
5. D-Ribulose 5-phosphate <=> D-Ribose 5-phosphate. D-Ribose 5-phosphate <=> D-Ribulose 5-phosphate (R01056, EC 5.3.1.6). Catalysed by ribose 5-phosphate isomerase B: rpiB (MHL_2163).

Formaldehyde assimilation, ribulose monophosphate pathway (module M00345, partly present):
1. D-Ribulose 5-phosphate + Formaldehyde <=> D-arabino-Hex-3-ulose 6-phosphate. Reaction R05338. No gene is listed for this step.
2. D-arabino-Hex-3-ulose 6-phosphate <=> D-Fructose 6-phosphate. Reaction R05339. No gene is listed for this step.
3. D-Fructose 6-phosphate <=> D-Fructose 1,6-bisphosphate. ATP + D-Fructose 6-phosphate <=> ADP + D-Fructose 1,6-bisphosphate (R00756, EC 2.7.1.11). Catalysed by 6-phosphofructokinase 1: pfkA (MHL_0499).
4. D-Fructose 1,6-bisphosphate <=> D-Glyceraldehyde 3-phosphate. D-Fructose 1,6-bisphosphate <=> Glycerone phosphate + D-Glyceraldehyde 3-phosphate (R01068, EC 4.1.2.13). Catalysed by fructose-bisphosphate aldolase, class II: MHL_3403.

Further reactions:
  L-Methionine => S-Adenosyl-L-methionine. Orthophosphate + Diphosphate + S-Adenosyl-L-methionine <=> ATP + L-Methionine + H2O (R00177, EC 2.5.1.6). Catalysed by S-adenosylmethionine synthetase: metK (MHL_1653).
  S-Adenosyl-L-homocysteine => S-Ribosyl-L-homocysteine. S-Adenosyl-L-homocysteine + H2O <=> S-Ribosyl-L-homocysteine + Adenine (R00194, EC 3.2.2.9). Catalysed by adenosylhomocysteine nucleosidase: MHL_2913.
  D-Ribose 5-phosphate => 5-Phospho-alpha-D-ribose 1-diphosphate. ATP + D-Ribose 5-phosphate <=> AMP + 5-Phospho-alpha-D-ribose 1-diphosphate (R01049, EC 2.7.6.1). Catalysed by ribose-phosphate pyrophosphokinase: prsA (MHL_2474).
  Glycine <=> L-Serine. 5,10-Methylenetetrahydrofolate + Glycine + H2O <=> Tetrahydrofolate + L-Serine (R00945, EC 2.1.2.1). Catalysed by glycine hydroxymethyltransferase: glyA (MHL_3171).

Modules complete in this genome:
  Glycolysis, core module involving three-carbon compounds (M00002)
  PRPP biosynthesis, ribose-5P => PRPP (M00005)
